Gut microbiome atlas model msp_0157: Biotin metabolism
Organism: Klebsiella aerogenes (metagenomic species pangenome msp_0157)
5 reactions.
The model file names no subsystems; reactions are grouped by the subsystem or pathway that their identifiers have in BiGG, VMH, KEGG or MetaCyc, so a group may be only a fragment of its pathway.

- PPi + Biotinyl-5-AMP → ATP + H+ + BIOT in the cytosol. Biotin:CoA ligase (AMP-forming) (EC 6.2.1.11, 6.3.4.9, 6.3.4.10, 6.3.4.11, 6.3.4.15), no gene assigned.
- ATP + CO2 + 7-8-Diaminononanoate → ADP + Phosphate + 3 H+ + Dethiobiotin in the cytosol. 7,8-Diaminononanoate:carbon-dioxide cyclo-ligase (EC 6.3.3.3), no gene assigned.
- L-Alanine + H+ + Pimeloyl-CoA → CoA + CO2 + 8-Amino-7-oxononanoate in the cytosol. 6-Carboxyhexanoyl-CoA:L-alanine C-carboxyhexanoyltransferase (EC 2.3.1.47), no gene assigned.
- 7-8-Diaminononanoate + S-Adenosyl-4-methylthio-2-oxobutanoate → S-Adenosyl-L-methionine + 8-Amino-7-oxononanoate in the cytosol. S-Adenosyl-L-methionine:8-amino-7-oxononanoate aminotransferase (EC 2.6.1.62), no gene assigned.
- Biotinyl-5-AMP + Apo-[carboxylase] → AMP + Holo-[carboxylase] in the cytosol. Biotinyl-5'-AMP:apo-[carboxylase] ligase (AMP-forming) (EC 6.3.4.9, 6.3.4.10, 6.3.4.11, 6.3.4.15), no gene assigned.